Murein Biosynthesis in an organism or community that the file does not name
Subsystem of SRR9274703.asm1 (Gibbons-Lab/2021_microbiome_course_data), a genome-scale metabolic model of an organism or community that the file does not name. It holds 13 reactions and 6 genes.
The model file names no subsystems; reactions are grouped by the subsystem or pathway that their identifiers have in BiGG, VMH, KEGG or MetaCyc, so a group may be only a fragment of its pathway.

1. N-Acetylneuraminate pyruvate-lyase (ACNPLYS), EC 2.5.1.56
   N-Acetyl-D-mannosamine + H2O + Phosphoenolpyruvate <-> N-Acetylneuraminate + Phosphate  (cytosol)
   Genes: k141_151_46
   Rhea 19273, 19274; KEGG R01804; MetaNetX MNXR95297

2. Murein D,D-carboxypeptidase (murein5p3p) (periplasm) (MDDCP5pp), EC 3.4.16.4
   H2O + Two linked disacharide pentapeptide and tripeptide murein units (uncrosslinked, middle of chain) -> D-Alanine + Two linked disacharide tetrapeptide and tripeptide murein units (uncrosslinked, middle of chain)  (periplasm)
   Genes: k141_56_96
   MetaNetX MNXR143209

3. Murein L,D-carboxypeptidase (murein4p3p) (periplasm) (MLDCP2Bpp), EC 3.4.17.13
   H2O + Two linked disacharide tetrapeptide and tripeptide murein units (uncrosslinked, middle of chain) -> D-Alanine + Two linked disacharide tripeptide murein units (uncrosslinked, middle of chain)  (periplasm)
   MetaNetX MNXR143240

4. Murein polymerizing transglycosylase (MPTG)
   2 Undecaprenyl-diphospho-N-acetylmuramoyl-(N-acetylglucosamine)-L-ala-D-glu-meso-2,6-diaminopimeloyl-D-ala-D-ala [cytosol] -> 2 H+ [cytosol] + Two linked disacharide pentapeptide murein units (uncrosslinked, middle of chain) [periplasm] + 2 Undecaprenyl diphosphate [cytosol]
   Genes: k141_37_79 or k141_56_4 or k141_85_12 or (k141_37_79 and k141_56_4) or (k141_56_4 and k141_85_12)
   MetaNetX MNXR143249

5. Murein crosslinking transpeptidase 1A:(A2pm->D-ala) (periplasm) (MCTP1App)
   Two linked disacharide pentapeptide murein units (uncrosslinked, middle of chain) -> D-Alanine + Two disacharide linked murein units, pentapeptide crosslinked tetrapeptide (A2pm->D-ala) (middle of chain)  (periplasm)
   Genes: k141_27_32 or k141_37_79 or k141_85_12 or (k141_27_32 and k141_37_79) or (k141_27_32 and k141_85_12)
   MetaNetX MNXR101426

6. Murein D,D-carboxypeptidase (murein5px4p) (periplasm) (MDDCP1pp), EC 3.4.16.4
   H2O + Two disacharide linked murein units, pentapeptide crosslinked tetrapeptide (A2pm->D-ala) (middle of chain) -> D-Alanine + Two disacharide linked murein units, tetrapeptide corsslinked tetrapeptide (A2pm->D-ala) (middle of chain)  (periplasm)
   Genes: k141_56_96
   MetaNetX MNXR143206

7. Murein crosslinking transpeptidase 1B:(A2pm->A2pm) (periplasm) (MCTP1Bpp)
   Two linked disacharide pentapeptide murein units (uncrosslinked, middle of chain) -> D-Alanyl-D-alanine + Two disacharide linked murein units, pentapeptide corsslinked tripeptide (A2pm->A2pm) (middle of chain)  (periplasm)
   Genes: k141_27_32 or k141_37_79 or k141_85_12
   MetaNetX MNXR143204

8. Murein D,D-carboxypeptidase (murein5p5p) (periplasm) (MDDCP3pp), EC 3.4.16.4
   H2O + Two linked disacharide pentapeptide murein units (uncrosslinked, middle of chain) -> D-Alanine + Two linked disacharide pentapeptide and tetrapeptide murein units (uncrosslinked, middle of chain)  (periplasm)
   Genes: k141_56_96
   MetaNetX MNXR101431

9. Murein D,D-carboxypeptidase (murein5p4p) (periplasm) (MDDCP4pp), EC 3.4.16.4
   H2O + Two linked disacharide pentapeptide and tetrapeptide murein units (uncrosslinked, middle of chain) -> D-Alanine + Two linked disacharide tetrapeptide murein units (uncrosslinked, middle of chain)  (periplasm)
   Genes: k141_56_96
   MetaNetX MNXR143208

10. Murein L,D-carboxypeptidase (murein4p4p) (periplasm) (MLDCP1Bpp), EC 3.4.17.13
   H2O + Two linked disacharide tetrapeptide murein units (uncrosslinked, middle of chain) -> D-Alanine + Two linked disacharide tetrapeptide and tripeptide murein units (uncrosslinked, middle of chain)  (periplasm)
   MetaNetX MNXR143238

11. Murein polymerizing transglycosylase 2 (three linked units) (MPTG2)
   Two linked disacharide pentapeptide murein units (uncrosslinked, middle of chain) [periplasm] + Undecaprenyl-diphospho-N-acetylmuramoyl-(N-acetylglucosamine)-L-ala-D-glu-meso-2,6-diaminopimeloyl-D-ala-D-ala [cytosol] -> H+ [cytosol] + Three linked disacharide pentapeptide murein units (uncrosslinked, middle of chain) [periplasm] + Undecaprenyl diphosphate [cytosol]
   Genes: k141_37_79 or k141_56_4 or k141_85_12 or (k141_37_79 and k141_56_4) or (k141_56_4 and k141_85_12)
   MetaNetX MNXR143250

12. Murein crosslinking transpeptidase 1A:(A2pm->D-ala) (periplasm) (MCTP2App)
   Three linked disacharide pentapeptide murein units (uncrosslinked, middle of chain) -> 2 D-Alanine + Three disacharide linked murein units (pentapeptide crosslinked tetrapeptide (A2pm->D-ala) tetrapeptide corsslinked tetrapeptide (A2pm->D-ala)) (middle of chain)  (periplasm)
   Genes: k141_27_32 or k141_37_79 or k141_85_12 or (k141_27_32 and k141_37_79) or (k141_27_32 and k141_85_12)
   MetaNetX MNXR143205

13. Murein D,D-carboxypeptidase (murein5px4px4p) (periplasm) (MDDCP2pp), EC 3.4.16.4
   H2O + Three disacharide linked murein units (pentapeptide crosslinked tetrapeptide (A2pm->D-ala) tetrapeptide corsslinked tetrapeptide (A2pm->D-ala)) (middle of chain) -> D-Alanine + Three disacharide linked murein units (tetrapeptide crosslinked tetrapeptide (A2pm->D-ala) & tetrapeptide corsslinked tetrapeptide (A2pm->D-ala)) (middle of chain)  (periplasm)
   Genes: k141_56_96
   MetaNetX MNXR143207

Genes: k141_151_46, k141_27_32, k141_37_79, k141_85_12, k141_56_96, k141_56_4